Nucleotide Salvage Pathway in Escherichia coli str. K-12 substr. MG1655
Subsystem of model_red (coltonlloyd/OptAux), a genome-scale metabolic model of Escherichia coli str. K-12 substr. MG1655. It holds 114 reactions and 72 genes.

- AMP + ATP ⇌ 2 ADP in the cytosol. Adenylate kinase (EC 2.7.4.3), encoded by adk.
- GTP + AMP ⇌ GDP + ADP in the cytosol. Adentylate kinase (GTP) (EC 2.7.4.10, 2.7.4.4), encoded by adk.
- ATP → Diphosphate + CAMP in the cytosol. Adenylate cyclase (EC 4.6.1.1), encoded by cyaA.
- H2O + CAMP → H+ + AMP in the cytosol. 3',5'-cyclic-nucleotide phosphodiesterase (EC 3.1.4.17, 3.1.4.53), encoded by dosP.
- H2O + ADPribose → Alpha-D-Ribose 5-phosphate + AMP + 2 H+ in the cytosol. ADPribose diphosphatase (EC 3.6.1.13), encoded by nudE or nudF.
- AMP + H2O → Alpha-D-Ribose 5-phosphate + Adenine in the cytosol. AMP nucleosidase (EC 3.2.2.4), encoded by amn.
- H+ + H2O + Adenine → Ammonium + Hypoxanthine in the cytosol. Adenine deaminase (EC 3.5.4.2), encoded by adeD.
- H2O + Hypoxanthine + NAD+ → Xanthine + H+ + NADH in the cytosol. Hypoxanthine dehydrogenase (EC 1.17.1.4), encoded by xdhA and xdhB and xdhC.
- Phosphate + Xanthosine ⇌ Xanthine + Alpha-D-Ribose 1-phosphate in the cytosol. Purine-nucleoside phosphorylase (Xanthosine) (EC 2.4.2.-, 2.4.2.1), encoded by xapA.
- Adenosine + Phosphate ⇌ Adenine + Alpha-D-Ribose 1-phosphate in the cytosol. Purine-nucleoside phosphorylase (Adenosine) (EC 2.4.2.1), encoded by deoD.
- Adenine + 5-Phospho-alpha-D-ribose 1-diphosphate → Diphosphate + AMP in the cytosol. Adenine phosphoribosyltransferase (EC 2.4.2.7, 2.4.2.8), encoded by apt.
- Deoxyadenosine + Phosphate ⇌ 2-Deoxy-D-ribose 1-phosphate + Adenine in the cytosol. Purine-nucleoside phosphorylase (Deoxyadenosine) (EC 2.4.2.1), encoded by deoD.
- Phosphate + Deoxyuridine ⇌ Uracil + 2-Deoxy-D-ribose 1-phosphate in the cytosol. Deoxyuridine phosphorylase (EC 2.4.2.1, 2.4.2.2, 2.4.2.3), encoded by deoA or deoD.
- Deoxyguanosine + Phosphate ⇌ 2-Deoxy-D-ribose 1-phosphate + Guanine in the cytosol. Purine-nucleoside phosphorylase (Deoxyguanosine) (EC 2.4.2.1, 2.4.2.4), encoded by xapA or deoD.
- Deoxyinosine + Phosphate ⇌ 2-Deoxy-D-ribose 1-phosphate + Hypoxanthine in the cytosol. Purine-nucleoside phosphorylase (Deoxyinosine) (EC 2.4.2.1, 2.4.2.4), encoded by xapA or deoD.
- Phosphate + Thymidine ⇌ 2-Deoxy-D-ribose 1-phosphate + Thymine in the cytosol. Thymidine phosphorylase (EC 2.4.2.2, 2.4.2.4), encoded by deoA.
- 5-Phospho-alpha-D-ribose 1-diphosphate + Hypoxanthine → Diphosphate + IMP in the cytosol. Hypoxanthine phosphoribosyltransferase (Hypoxanthine) (EC 2.4.2.8), encoded by gpt or hpt.
- H2O + IMP → Phosphate + Inosine in the cytosol. 5'-nucleotidase (IMP) (EC 3.1.3.5, 3.1.3.99), encoded by umpG.
- H2O + Inosine → D-Ribose + Hypoxanthine in the cytosol. Inosine hydrolase (EC 3.2.2.1, 3.2.2.2, 3.2.2.8), encoded by rihC.
- Phosphate + Inosine ⇌ Hypoxanthine + Alpha-D-Ribose 1-phosphate in the cytosol. Purine-nucleoside phosphorylase (Inosine) (EC 2.4.2.1, 2.4.2.15), encoded by xapA or deoD.
- Phosphate + Guanosine ⇌ Guanine + Alpha-D-Ribose 1-phosphate in the cytosol. Purine-nucleoside phosphorylase (Guanosine) (EC 2.4.2.1, 2.4.2.15), encoded by xapA or deoD.
- Guanine + H2O + H+ → Ammonium + Xanthine in the cytosol. Guanine deaminase (EC 3.5.4.3), encoded by guaD.
- H2O + Xanthine + NAD+ → Urate + H+ + NADH in the cytosol. Xanthine dehydrogenase (EC 1.17.1.4), encoded by xdhA and xdhB and xdhC.
- Xanthine + 5-Phospho-alpha-D-ribose 1-diphosphate → Xanthosine 5'-phosphate + Diphosphate in the cytosol. Xanthine phosphoribosyltransferase (EC 2.4.2.22, 2.4.2.8), encoded by gpt.
- Xanthosine 5'-phosphate + H2O → Phosphate + Xanthosine in the cytosol. 5'-nucleotidase (XMP) (EC 3.1.3.5), encoded by umpG.
- H2O + Xanthosine → D-Ribose + Xanthine in the cytosol. Xanthosine hydrolase (EC 3.2.2.1), encoded by rihC.
- Guanine + 5-Phospho-alpha-D-ribose 1-diphosphate → GMP + Diphosphate in the cytosol. Guanine phosphoribosyltransferase (EC 2.4.2.22, 2.4.2.7, 2.4.2.8), encoded by gpt or hpt.
- GMP + ATP ⇌ GDP + ADP in the cytosol. Guanylate kinase (GMP:ATP) (EC 2.7.4.8), encoded by gmk.
- H2O + GMP → Phosphate + Guanosine in the cytosol. 5'-nucleotidase (GMP) (EC 3.1.3.5), encoded by umpG.
- Guanosine + ATP → GMP + H+ + ADP in the cytosol. Guanosine kinase (EC 2.7.1.73), encoded by gsk.
- Uridine + Phosphate ⇌ Alpha-D-Ribose 1-phosphate + Uracil in the cytosol. Pyrimidine-nucleoside phosphorylase (uracil) (EC 2.4.2.2, 2.4.2.3), encoded by udp.
- O2 + Uracil + H+ + NADH → Ureidoacrylate peracid + NAD+ in the cytosol. Pyrimidine oxygenase, encoded by rutA and rutF.
- H2O + Ureidoacrylate peracid → Peroxyaminoacrylate + H+ + Carbamate in the cytosol. Peroxyureidoacrylate hydrolase (EC 3.5.1.110), encoded by rutB.
- 2 H+ + Carbamate → CO2 + Ammonium in the cytosol. Carbamate deaminase (EC 3.5.1.110, 4.2.1.104), spontaneous (no gene).
- NADH + Peroxyaminoacrylate → 3-Aminoacrylate + H2O + NAD+ in the cytosol. Peroxyaminoacrylate reductase, encoded by rutC.
- 3-Aminoacrylate + H2O + H+ → Ammonium + Malonate semialdehyde in the cytosol. 3-aminoacrylate hydrolase (EC 3.5.1.-), encoded by rutD.
- NADPH + H+ + Malonate semialdehyde → 3-Hydroxypropanoate + NADP+ in the cytosol. Malonic semialdehyde reductase (EC 1.1.1.-, 1.1.1.298), encoded by rutE or ydfG.
- 5-Phospho-alpha-D-ribose 1-diphosphate + Uracil → UMP + Diphosphate in the cytosol. Uracil phosphoribosyltransferase (EC 2.4.2.9), encoded by upp.
- H2O + UMP → Uridine + Phosphate in the cytosol. 5'-nucleotidase (UMP) (EC 3.1.3.5), encoded by umpG or yjjG.
- Uridine + GTP → H+ + GDP + UMP in the cytosol. Uridine kinase (GTP:Uridine) (EC 2.7.1.48), encoded by udk.
- UMP + ATP ⇌ UDP + ADP in the cytosol. UMP kinase (EC 2.7.4.14, 2.7.4.22, 2.7.4.4), encoded by cmk or pyrH.
- ATP + Inosine → H+ + ADP + IMP in the cytosol. Insosine kinase (EC 2.7.1.73), encoded by gsk.
- H+ + 2 ATP → P1,P4-Bis(5'-adenosyl) tetraphosphate + Diphosphate in the cytosol. Ap4A synthetase (EC 2.7.7), encoded by lysU.
- P1,P4-Bis(5'-adenosyl) tetraphosphate + H2O → 2 H+ + 2 ADP in the cytosol. Ap4A hydrolase (EC 3.6.1.41), encoded by apaH.
- H2O + ATP + H+ → Ammonium + ITP in the cytosol. ATP amine hydrolysis (spontaneous) (EC 3.5.4.17, 3.5.4.18), spontaneous (no gene).
- AMP + ITP ⇌ ADP + IDP in the cytosol. Adentylate kinase (ITP), encoded by adk.
- H2O + ITP → Phosphate + IDP + H+ in the cytosol. Nucleoside-triphosphatase (ITP) (EC 3.6.1, 3.6.1.5), encoded by rsgA or yjjX.
- H2O + ITP → Diphosphate + H+ + IMP in the cytosol. Nucleoside triphosphate pyrophosphorylase (itp) (EC 3.6.1.-, 3.6.1.8, 3.6.1.9), encoded by rdgB.
- H2O + CMP → Cytosine + Alpha-D-Ribose 5-phosphate in the cytosol. CMP nucleosidase (EC 3.2.2.10), no gene assigned.
- H2O + Cytosine + H+ → Uracil + Ammonium in the cytosol. Cytosine deaminase (EC 3.5.4.1), encoded by codA.
- ATP + CMP ⇌ CDP + ADP in the cytosol. Cytidylate kinase (CMP) (EC 2.7.4.14, 2.7.4.25), encoded by cmk.
- CDP + ATP ⇌ CTP + ADP in the cytosol. Nucleoside-diphosphate kinase (ATP:CDP) (EC 2.7.4.6), encoded by ndk or adk.
- CTP + H2O → CDP + Phosphate + H+ in the cytosol. Nucleoside-triphosphatase (CTP) (EC 3.6.1.15, 3.6.1.5), encoded by rsgA.
- CDP + Reduced thioredoxin → Oxidized thioredoxin + H2O + DCDP in the cytosol. Ribonucleoside-diphosphate reductase (CDP) (EC 1.17.4.1), encoded by ((nrdA and nrdB) and trxA) or ((nrdA and nrdB) and trxC).
- DCMP + ATP ⇌ ADP + DCDP in the cytosol. Cytidylate kinase (dCMP) (EC 2.7.4.13, 2.7.4.14, 2.7.4.25), encoded by cmk.
- DCDP + ATP ⇌ ADP + DCTP in the cytosol. Nucleoside-diphosphate kinase (ATP:dCDP) (EC 2.7.4.6), encoded by adk or ndk.
- DCTP + H2O + H+ → Ammonium + DUTP in the cytosol. DCTP deaminase (EC 3.5.4.13), encoded by dcd.
- H2O + DUTP → Diphosphate + H+ + DUMP in the cytosol. DUTP diphosphatase (EC 3.6.1.-, 3.6.1.23, 3.6.1.9), encoded by dut or nudI.
- H2O + DUMP → Phosphate + Deoxyuridine in the cytosol. 5'-nucleotidase (dUMP) (EC 3.1.3.5, 3.1.3.89), encoded by yfbR or umpG or yjjG.
- Deoxyuridine + ATP → DUMP + H+ + ADP in the cytosol. Deoxyuridine kinase (ATP:Deoxyuridine) (EC 2.7.1.145, 2.7.1.21), encoded by tdk.
- DUMP + 5,10-Methylenetetrahydrofolate → DTMP + 7,8-Dihydrofolate in the cytosol. Thymidylate synthase (EC 2.1.1.45), encoded by thyA.
- DTMP + ATP ⇌ DTDP + ADP in the cytosol. DTMP kinase (EC 2.7.4.12, 2.7.4.13, 2.7.4.9), encoded by tmk.
- DTDP + ATP ⇌ DTTP + ADP in the cytosol. Nucleoside-diphosphate kinase (ATP:dTDP) (EC 2.7.4.6), encoded by adk or ndk.
- DTTP + H2O → Diphosphate + DTMP + H+ in the cytosol. Nucleoside triphosphate pyrophosphorylase (dttp) (EC 3.6.1.19, 3.6.1.9), encoded by mazG or nudI.
- DTMP + H2O → Phosphate + Thymidine in the cytosol. 5'-nucleotidase (dTMP) (EC 3.1.3.35, 3.1.3.5, 3.1.3.89), encoded by yfbR or umpG or yjjG.
- ATP + Thymidine → ADP + DTMP + H+ in the cytosol. Thymidine kinase (ATP:thymidine) (EC 2.7.1.145, 2.7.1.21), encoded by tdk.
- ATP + DUDP ⇌ ADP + DUTP in the cytosol. Nucleoside-diphosphate kinase (ATP:dUDP) (EC 2.7.4.6), encoded by ndk or adk.
- H2O + DCTP → DCMP + Diphosphate + H+ in the cytosol. Nucleoside triphosphate pyrophosphorylase (dctp) (EC 3.6.1.12, 3.6.1.65, 3.6.1.9), encoded by mazG or nudI or nudG.
- DCMP + H2O → Deoxycytidine + Phosphate in the cytosol. 5'-nucleotidase (dCMP) (EC 3.1.3.5, 3.1.3.89), encoded by umpG or yfbR.
- Deoxycytidine + H2O + H+ → Deoxyuridine + Ammonium in the cytosol. Deoxycytidine deaminase (EC 3.5.4.5), encoded by cdd.
- CDP + Glutaredoxin (reduced) → Glutaredoxin (oxidized) + H2O + DCDP in the cytosol. Ribonucleoside-diphosphate reductase (CDP) (glutaredoxin), encoded by (grxA and (nrdE and nrdF)) or (grxC and (nrdE and nrdF)) or (grxD and (nrdE and nrdF)) or (grxB and (nrdE and nrdF)).
- CTP + H2O → Diphosphate + H+ + CMP in the cytosol. Nucleoside triphosphate pyrophosphorylase (ctp) (EC 3.6.1.65, 3.6.1.8, 3.6.1.9), encoded by nudG or mazG.
- 2 Flavodoxin reduced + 2 H+ + CTP → H2O + 2 Flavodoxin semi oxidized + DCTP in the cytosol. Ribonucleoside-triphosphate reductase (CTP) (flavodoxin), encoded by (fldA and fpr and nrdD and nrdG) or (fldB and fpr and nrdD and nrdG) or (fldA and nrdD) or (fldB and nrdD).
- H2O + GTP + H+ → Ammonium + XTP in the cytosol. GTP amine hydrolysis (spontaneous), spontaneous (no gene).
- H2O + XTP → Xanthosine 5'-phosphate + Diphosphate + H+ in the cytosol. Nucleoside triphosphate pyrophosphorylase (xtp) (EC 3.6.1.-, 3.6.1.66), encoded by rdgB.
- GTP → Diphosphate + 3',5'-Cyclic GMP in the cytosol. Guanylate cyclase (EC 4.6.1.1, 4.6.1.2), no gene assigned.
- H2O + 3',5'-Cyclic GMP → GMP + H+ in the cytosol. 3',5'-cyclic-nucleotide phosphodiesterase (EC 3.1.4.17, 3.1.4.35), encoded by dosP.
- GDP + ATP ⇌ GTP + ADP in the cytosol. Nucleoside-diphosphate kinase (ATP:GDP) (EC 2.7.4.6), encoded by adk or ndk.
- UDP + ATP ⇌ UTP + ADP in the cytosol. Nucleoside-diphosphate kinase (ATP:UDP) (EC 2.7.4.6), encoded by adk or ndk.
- UTP + H2O → UMP + Diphosphate + H+ in the cytosol. Nucleoside triphosphate pyrophosphorylase (utp) (EC 3.6.1.8, 3.6.1.9), encoded by mazG.
- UTP + 2 Flavodoxin reduced + 2 H+ → 2 Flavodoxin semi oxidized + DUTP + H2O in the cytosol. Ribonucleoside-triphosphate reductase (UTP) (flavodoxin), encoded by (fldA and fpr and nrdD and nrdG) or (fldB and fpr and nrdD and nrdG) or (fldA and nrdD) or (fldB and nrdD).
- Nicotinate D-ribonucleotide + H+ + ATP ⇌ Deamino-NAD+ + Diphosphate in the cytosol. Nicotinate-nucleotide adenylyltransferase (EC 2.7.7.1, 2.7.7.18), encoded by nadD.
- H2O + CMP → Cytidine + Phosphate in the cytosol. 5'-nucleotidase (CMP) (EC 3.1.3.5, 3.1.3.91), encoded by umpG.
- Cytidine + H2O + H+ → Uridine + Ammonium in the cytosol. Cytidine deaminase (EC 3.5.4.5), encoded by cdd.
- Cytidine + GTP → GDP + H+ + CMP in the cytosol. Cytidine kinase (GTP) (EC 2.7.1.213, 2.7.1.48), encoded by udk.
- H2O + AMP → Phosphate + Adenosine in the cytosol. 5'-nucleotidase (AMP) (EC 3.1.3.5), encoded by umpG.
- H+ + H2O + Adenosine → Ammonium + Inosine in the cytosol. Adenosine deaminase (EC 3.5.4.4), encoded by add.
- Adenosine + ATP → H+ + AMP + ADP in the cytosol. Adenosine kinase (EC 2.7.1.20, 2.7.1.74), encoded by adk.
- H2O + ATP → Phosphate + H+ + ADP in the cytosol. Nucleoside-triphosphatase (ATP) (EC 3.6.1.15, 3.6.1.3, 3.6.1.5), encoded by hscC or rsgA.
- H2O + GTP → GDP + Phosphate + H+ in the cytosol. Nucleoside-triphosphatase (GTP) (EC 3.6.1.15, 3.6.1.5, 3.6.5.1), encoded by rsgA.
- H2O + GTP → Diphosphate + GMP + H+ in the cytosol. Nucleoside triphosphate pyrophosphorylase (gtp) (EC 3.6.1.-, 3.6.1.8, 3.6.1.9), encoded by mutT or mazG.
- ATP + H2O → Diphosphate + AMP + H+ in the cytosol. Nucleoside triphosphate pyrophosphorylase (atp) (EC 3.6.1.8, 3.6.1.9), encoded by mazG.
- H2O + GTP → Inorganic triphosphate + Guanosine in the cytosol. Nucleoside triphosphate tripolyhydrolase, encoded by dgt.
- Reduced thioredoxin + ADP → DADP + Oxidized thioredoxin + H2O in the cytosol. Ribonucleoside-diphosphate reductase (ADP) (EC 1.17.4.1), encoded by ((nrdA and nrdB) and trxC) or ((nrdA and nrdB) and trxA).
- DAMP + ATP ⇌ DADP + ADP in the cytosol. Deoxyadenylate kinase (EC 2.7.4.11, 2.7.4.13, 2.7.4.3), encoded by adk.
- ATP + DADP ⇌ DATP + ADP in the cytosol. Nucleoside-diphosphate kinase (ATP:dADP) (EC 2.7.4.6), encoded by adk or ndk.
- DATP + H2O + H+ → Ammonium + DITP in the cytosol. DATP amine hydrolysis (spontaneous), spontaneous (no gene).
- DITP + H2O → Diphosphate + DIMP + H+ in the cytosol. Nucleoside triphosphate pyrophosphorylase (ditp) (EC 3.6.1.-, 3.6.1.66), encoded by rdgB.
- H2O + DIMP → Deoxyinosine + Phosphate in the cytosol. 5'-nucleotidase (dIMP), encoded by yfbR or umpG.
- DATP + H2O → Diphosphate + DAMP + H+ in the cytosol. Nucleoside triphosphate pyrophosphorylase (datp) (EC 3.6.1.19, 3.6.1.9), encoded by mazG or nudB.
- DAMP + H2O → Deoxyadenosine + Phosphate in the cytosol. 5'-nucleotidase (dAMP) (EC 3.1.3.5, 3.1.3.89), encoded by yfbR or umpG.
- Deoxyadenosine + H2O + H+ → Deoxyinosine + Ammonium in the cytosol. Deoxyadenosine deaminase (EC 3.5.4.4), encoded by add.
- Glutaredoxin (reduced) + ADP → Glutaredoxin (oxidized) + H2O + DADP in the cytosol. Ribonucleoside-diphosphate reductase (ADP) (glutaredoxin), encoded by (grxB and (nrdE and nrdF)) or (grxC and (nrdE and nrdF)) or (grxD and (nrdE and nrdF)) or (grxA and (nrdE and nrdF)).
- GDP + Reduced thioredoxin → Oxidized thioredoxin + DGDP + H2O in the cytosol. Ribonucleoside-diphosphate reductase (GDP) (EC 1.17.4.1), encoded by ((nrdA and nrdB) and trxA) or ((nrdA and nrdB) and trxC).
- DGMP + ATP ⇌ DGDP + ADP in the cytosol. Deoxyguanylate kinase (dGMP:ATP) (EC 2.7.4.12, 2.7.4.13, 2.7.4.8), encoded by gmk.
- DGDP + ATP ⇌ DGTP + ADP in the cytosol. Nucleoside-diphosphate kinase (ATP:dGDP) (EC 2.7.4.6), encoded by adk or ndk.
- H2O + DGTP → Diphosphate + DGMP + H+ in the cytosol. Nucleoside triphosphate pyrophosphorylase (dgtp) (EC 3.6.1.-, 3.6.1.19, 3.6.1.9), encoded by mutT or mazG.
- H2O + DGMP → Deoxyguanosine + Phosphate in the cytosol. 5'-nucleotidase (dGMP) (EC 3.1.3.5, 3.1.3.89), encoded by yfbR or umpG.
- H2O + DGTP → Deoxyguanosine + Inorganic triphosphate in the cytosol. Nucleoside triphosphate tripolyhydrolase (EC 3.1.5.1), encoded by dgt.
- GDP + Glutaredoxin (reduced) → Glutaredoxin (oxidized) + H2O + DGDP in the cytosol. Ribonucleoside-diphosphate reductase (GDP) (glutaredoxin), encoded by (grxA and (nrdE and nrdF)) or (grxC and (nrdE and nrdF)) or (grxB and (nrdE and nrdF)) or (grxD and (nrdE and nrdF)).
- UDP + Reduced thioredoxin → Oxidized thioredoxin + H2O + DUDP in the cytosol. Ribonucleoside-diphosphate reductase (UDP) (EC 1.17.4.1), encoded by ((nrdA and nrdB) and trxA) or ((nrdA and nrdB) and trxC).
- Glutaredoxin (reduced) + UDP → Glutaredoxin (oxidized) + DUDP + H2O in the cytosol. Ribonucleoside-diphosphate reductase (UDP) (glutaredoxin), encoded by (grxA and (nrdE and nrdF)) or (grxB and (nrdE and nrdF)) or (grxC and (nrdE and nrdF)) or (grxD and (nrdE and nrdF)).
- ATP + 2 Flavodoxin reduced + 2 H+ → H2O + DATP + 2 Flavodoxin semi oxidized in the cytosol. Ribonucleoside-triphosphate reductase (ATP) (flavodoxin), encoded by (fldA and fpr and nrdD and nrdG) or (fldB and fpr and nrdD and nrdG) or (fldA and nrdD) or (fldB and nrdD).
- 2 Flavodoxin reduced + GTP + 2 H+ → H2O + 2 Flavodoxin semi oxidized + DGTP in the cytosol. Ribonucleoside-triphosphate reductase (GTP) (flavodoxin), encoded by (fldA and fpr and nrdD and nrdG) or (fldB and fpr and nrdD and nrdG) or (fldA and nrdD) or (fldB and nrdD).